D-Alanine metabolism in Clostridium sp. CAG:245_30_32
Subsystem of 1896986.0 (lanl/friendlyNets), a genome-scale metabolic model of Clostridium sp. CAG:245_30_32. It holds 3 reactions and 1 gene.
The model file names no subsystems; reactions are grouped by the subsystem or pathway that their identifiers have in BiGG, VMH, KEGG or MetaCyc, so a group may be only a fragment of its pathway.

1. D-Alanine:2-oxoglutarate aminotransferase (rxn00849_c0), EC 2.6.1.21
   Pyruvate + D-Glutamate -> 2-Oxoglutarate + D-Alanine  (cytosol)

2. D-AlanineD-Alanine ligase (ADP-forming) (rxn00851_c0), EC 6.3.2.4
   ATP + 2 D-Alanine -> ADP + Phosphate + H+ + Ala-Ala  (cytosol)
   Genes: OKZ87191.1

3. alanine racemase (rxn00283_c0), EC 5.1.1.1
   L-Alanine -> D-Alanine  (cytosol)